Unconfirmed_Organism:___SEED_model (rprops/Ramlibacter--CW): Porphyrin and chlorophyll metabolism
Organism: an organism or community that the file does not name
8 reactions and 7 genes.
The model file names no subsystems; reactions are grouped by the subsystem or pathway that their identifiers have in BiGG, VMH, KEGG or MetaCyc, so a group may be only a fragment of its pathway.

reaction | equation | compartment | EC | gene rule | PMID
porphobilinogen 4 2 carboxyethyl 3 carboxymethylpyrrol 2 ylmethyltransferase hydrolysing | H2O + 4 Porphobilinogen => 4 NH3 + Hydroxymethylbilane | cytosol_0 | 2.5.1.61, 4.3.1.8 | Ga0182879_10384 | -
Hydroxymethylbilane hydro-lyase(cyclizing) | Hydroxymethylbilane <=> H2O + UroporphyrinogenIII | cytosol_0 | 4.2.1.75 | Ga0182879_10385 | -
L-Glutamate:tRNA(Glu) ligase (AMP-forming) | ATP + L-Glutamate + tRNA-Glu => PPi + AMP + H+ + L-Glutamyl-tRNA-Glu | cytosol_0 | 6.1.1.17, 6.1.1.24 | Ga0182879_104951 | -
(S)-4-Amino-5-oxopentanoate 4,5-aminomutase | 5-Aminolevulinate <=> L-Glutamate1-semialdehyde | cytosol_0 | 5.4.3.8 | Ga0182879_106834 | -
precorrin-8X methylmutase | 2 H+ + Cobalt-precorrin 8 <=> Cobyrinate | cytosol_0 | 5.4.1.2, 5.4.99.60 | Ga0182879_10755 | -
protoheme IX farnesyltransferase | H2O + Heme + Farnesyldiphosphate <=> PPi + H+ + hemeO | cytosol_0 | 2.5.1.- | Ga0182879_104613 | -
cobalt precorrin 5A acylhydrolase | H2O + Cobalt-precorrin 5 <=> Acetaldehyde + Cobalt-precorrin 5B | cytosol_0 | 3.7.1.12 | Ga0182879_105190 | -
Precorrin 8X 11,12-methylmutase | 3 H+ + Precorrin 8 <=> Hydrogenobyrinate | cytosol_0 | 5.4.1.2, 5.4.99.61 | Ga0182879_10755 | -